A KEGG organism pathway
Organism: Formosa sp. Hel1_33_131 (Prokaryotes > Bacteria > Bacteroidota > Formosa)
The steps and any description are KEGG's general ones. This genome's genes are matched to them by orthology.

[Reaction sequence 1]
1) UMP <=> UDP. ATP + UMP <=> ADP + UDP (R00158, EC 2.7.4.22). Catalysed by uridylate kinase: FORMB_11080.
2) UDP <=> UTP. ATP + UDP <=> ADP + UTP (R00156, EC 2.7.4.6). Catalysed by nucleoside-diphosphate kinase: FORMB_01670.
3) UTP => CTP. ATP + UTP + Ammonia <=> ADP + Orthophosphate + CTP (R00571, EC 6.3.4.2). Catalysed by CTP synthase: FORMB_02000. Alternatively: ATP + UTP + L-Glutamine + H2O <=> ADP + Orthophosphate + CTP + L-Glutamate (R00573, EC 6.3.4.2). Catalysed by CTP synthase: FORMB_02000.
4) CTP <=> CDP. ATP + CDP <=> ADP + CTP (R00570, EC 2.7.4.6). Catalysed by nucleoside-diphosphate kinase: FORMB_01670.

[Reaction sequence 2]
1) Pantothenate => D-4'-Phosphopantothenate. ATP + Pantothenate <=> ADP + D-4'-Phosphopantothenate (R03018, EC 2.7.1.33). Catalysed by type III pantothenate kinase: FORMB_20220.
2) D-4'-Phosphopantothenate => (R)-4'-Phosphopantothenoyl-L-cysteine. CTP + D-4'-Phosphopantothenate + L-Cysteine <=> CMP + Diphosphate + (R)-4'-Phosphopantothenoyl-L-cysteine (R04231, EC 6.3.2.5). Catalysed by phosphopantothenoylcysteine decarboxylase / phosphopantothenate---cysteine ligase: FORMB_21590.
3) (R)-4'-Phosphopantothenoyl-L-cysteine => Pantetheine 4'-phosphate. (R)-4'-Phosphopantothenoyl-L-cysteine <=> Pantetheine 4'-phosphate + CO2 (R03269, EC 4.1.1.36). Catalysed by phosphopantothenoylcysteine decarboxylase / phosphopantothenate---cysteine ligase: FORMB_21590.
4) Pantetheine 4'-phosphate => Dephospho-CoA. ATP + Pantetheine 4'-phosphate <=> Diphosphate + Dephospho-CoA (R03035, EC 2.7.7.3). Catalysed by pantetheine-phosphate adenylyltransferase: FORMB_05610.
5) Dephospho-CoA => CoA. ATP + Dephospho-CoA <=> ADP + CoA (R00130, EC 2.7.1.24). Catalysed by dephospho-CoA kinase: FORMB_21660.

[Reaction sequence 3]
1) Pimeloyl-[acyl-carrier protein] => 8-Amino-7-oxononanoate. Pimeloyl-[acyl-carrier protein] + L-Alanine <=> 8-Amino-7-oxononanoate + Acyl-carrier protein + CO2 (R10124, EC 2.3.1.47). Catalysed by 8-amino-7-oxononanoate synthase: FORMB_23040.
2) New starting compound: Pimeloyl-CoA => 8-Amino-7-oxononanoate. Pimeloyl-CoA + L-Alanine <=> 8-Amino-7-oxononanoate + CoA + CO2 (R03210, EC 2.3.1.47). Catalysed by 8-amino-7-oxononanoate synthase: FORMB_23040.
3) 8-Amino-7-oxononanoate => 7,8-Diaminononanoate. S-Adenosyl-L-methionine + 8-Amino-7-oxononanoate <=> S-Adenosyl-4-methylthio-2-oxobutanoate + 7,8-Diaminononanoate (R03231, EC 2.6.1.62). Catalysed by adenosylmethionine---8-amino-7-oxononanoate aminotransferase: bioA (FORMB_23020).
4) 7,8-Diaminononanoate => Dethiobiotin. ATP + 7,8-Diaminononanoate + CO2 <=> ADP + Orthophosphate + Dethiobiotin (R03182, EC 6.3.3.3). Catalysed by dethiobiotin synthetase: FORMB_23030.
5) Dethiobiotin => Biotin. Dethiobiotin + Sulfur donor + 2 S-Adenosyl-L-methionine + 2 e- + 2 H+ <=> Biotin + 2 L-Methionine + 2 5'-Deoxyadenosine (R01078, EC 2.8.1.6). Catalysed by biotin synthase: FORMB_23000.

[Reaction sequence 4]
1) IMP => N6-(1,2-Dicarboxyethyl)-AMP. GTP + IMP + L-Aspartate <=> GDP + Orthophosphate + N6-(1,2-Dicarboxyethyl)-AMP (R01135, EC 6.3.4.4). Catalysed by adenylosuccinate synthase: FORMB_01860.
2) N6-(1,2-Dicarboxyethyl)-AMP => AMP. N6-(1,2-Dicarboxyethyl)-AMP <=> Fumarate + AMP (R01083, EC 4.3.2.2). Catalysed by adenylosuccinate lyase: FORMB_24060.
3) AMP => ADP. ATP + AMP <=> 2 ADP (R00127, EC 2.7.4.3). Catalysed by adenylate kinase: FORMB_07600.
4) ADP => ATP. ATP + NDP <=> ADP + Nucleoside triphosphate (R00331, EC 2.7.4.6). Catalysed by nucleoside-diphosphate kinase: FORMB_01670.

[Reaction sequence 5]
1) Octanoyl-[acp] => [Lipoyl-carrier protein E2]-N6-octanoyl-L-lysine. Octanoyl-[acp] + Lipoyl-carrier protein E2 <=> [Lipoyl-carrier protein E2]-N6-octanoyl-L-lysine + Acyl-carrier protein (R12427, EC 2.3.1.181). Catalysed by lipoyl(octanoyl) transferase: FORMB_17510.
2) [Lipoyl-carrier protein E2]-N6-octanoyl-L-lysine => Enzyme N6-(dihydrolipoyl)lysine. [Lipoyl-carrier protein E2]-N6-octanoyl-L-lysine + [Fe-S] cluster scaffold protein carrying a [4Fe-4S]2+ cluster + 2 S-Adenosyl-L-methionine + 2 Reduced [2Fe-2S] ferredoxin + 8 H+ <=> Enzyme N6-(dihydrolipoyl)lysine + [Fe-S] cluster scaffold protein + 2 Hydrogen sulfide + 4 Fe2+ + 2 L-Methionine + 2 5'-Deoxyadenosine + 2 Oxidized [2Fe-2S] ferredoxin (R12423, EC 2.8.1.8). Catalysed by lipoyl synthase: FORMB_05820.
3) From the substrate of step 1: Octanoyl-[acp] => [Glycine cleavage system H]-N6-octanoyl-L-lysine. Octanoyl-[acp] + Glycine cleavage system H <=> [Glycine cleavage system H]-N6-octanoyl-L-lysine + Acyl-carrier protein (R12428, EC 2.3.1.181). Catalysed by lipoyl(octanoyl) transferase: FORMB_17510.
4) [Glycine cleavage system H]-N6-octanoyl-L-lysine => Dihydrolipoylprotein. [Glycine cleavage system H]-N6-octanoyl-L-lysine + [Fe-S] cluster scaffold protein carrying a [4Fe-4S]2+ cluster + 2 S-Adenosyl-L-methionine + 2 Reduced [2Fe-2S] ferredoxin + 8 H+ <=> Dihydrolipoylprotein + [Fe-S] cluster scaffold protein + 2 Hydrogen sulfide + 4 Fe2+ + 2 L-Methionine + 2 5'-Deoxyadenosine + 2 Oxidized [2Fe-2S] ferredoxin (R12424, EC 2.8.1.8). Catalysed by lipoyl synthase: FORMB_05820.

[Reaction sequence 6 (genes listed for only part of it)]
1) L-Glutamate => L-Glutamyl-tRNA(Glu). Reaction R05578. No gene is listed for this step.
2) L-Glutamyl-tRNA(Glu) => (S)-4-Amino-5-oxopentanoate. L-Glutamyl-tRNA(Glu) + NADPH + H+ <=> (S)-4-Amino-5-oxopentanoate + tRNA(Glu) + NADP+ (R04109, EC 1.2.1.70). Catalysed by glutamyl-tRNA reductase: FORMB_13710.
3) (S)-4-Amino-5-oxopentanoate => 5-Aminolevulinate. 5-Aminolevulinate <=> (S)-4-Amino-5-oxopentanoate (R02272, EC 5.4.3.8). Catalysed by glutamate-1-semialdehyde 2,1-aminomutase: FORMB_12900, FORMB_20520.
4) 5-Aminolevulinate => Porphobilinogen. 2 5-Aminolevulinate <=> Porphobilinogen + 2 H2O (R00036, EC 4.2.1.24). Catalysed by porphobilinogen synthase: FORMB_13670.
5) Porphobilinogen => Hydroxymethylbilane. 4 Porphobilinogen + H2O <=> Hydroxymethylbilane + 4 Ammonia (R00084, EC 2.5.1.61). Catalysed by hydroxymethylbilane synthase: FORMB_13700.
6) Hydroxymethylbilane => Uroporphyrinogen III. Hydroxymethylbilane <=> Uroporphyrinogen III + H2O (R03165, EC 4.2.1.75). Catalysed by uroporphyrinogen-III synthase: FORMB_19440.
7) Uroporphyrinogen III => Coproporphyrinogen III. Uroporphyrinogen III <=> Coproporphyrinogen III + 4 CO2 (R03197, EC 4.1.1.37). Catalysed by uroporphyrinogen decarboxylase: FORMB_13690.
8) Coproporphyrinogen III => Protoporphyrinogen IX. Coproporphyrinogen III + Oxygen <=> Protoporphyrinogen IX + 2 CO2 + 2 H2O (R03220, EC 1.3.3.3). Catalysed by coproporphyrinogen III oxidase: FORMB_13680.
9) Protoporphyrinogen IX => Protoporphyrin. Protoporphyrinogen IX + 3 Acceptor <=> Protoporphyrin + 3 Reduced acceptor (R12605, EC 1.3.99.-). Catalysed by protoporphyrinogen IX oxidase: FORMB_13750.
10) Protoporphyrin => Heme. Protoporphyrin + Fe2+ <=> Heme + 2 H+ (R00310, EC 4.98.1.1). Catalysed by protoporphyrin/coproporphyrin ferrochelatase: FORMB_13730.

[Reaction sequence 7 (genes listed for only part of it)]
1) GTP => 2,5-Diamino-6-(5-phospho-D-ribosylamino)pyrimidin-4(3H)-one. GTP + 4 H2O <=> Formate + 2,5-Diamino-6-(5-phospho-D-ribosylamino)pyrimidin-4(3H)-one + 2 Orthophosphate (R00425, EC 3.5.4.25). Catalysed by 3,4-dihydroxy 2-butanone 4-phosphate synthase / GTP cyclohydrolase II: FORMB_25830.
2) 2,5-Diamino-6-(5-phospho-D-ribosylamino)pyrimidin-4(3H)-one => 5-Amino-6-(5'-phosphoribosylamino)uracil. 2,5-Diamino-6-(5-phospho-D-ribosylamino)pyrimidin-4(3H)-one + H2O <=> 5-Amino-6-(5'-phosphoribosylamino)uracil + Ammonia (R03459, EC 3.5.4.26). Catalysed by diaminohydroxyphosphoribosylaminopyrimidine deaminase / 5-amino-6-(5-phosphoribosylamino)uracil reductase: FORMB_04030, FORMB_22170.
3) 5-Amino-6-(5'-phosphoribosylamino)uracil => 5-Amino-6-(5'-phospho-D-ribitylamino)uracil. 5-Amino-6-(5'-phospho-D-ribitylamino)uracil + NADP+ <=> 5-Amino-6-(5'-phosphoribosylamino)uracil + NADPH + H+ (R03458, EC 1.1.1.193). Catalysed by diaminohydroxyphosphoribosylaminopyrimidine deaminase / 5-amino-6-(5-phosphoribosylamino)uracil reductase: FORMB_04030, FORMB_22170.
4) 5-Amino-6-(5'-phospho-D-ribitylamino)uracil => 5-Amino-6-(1-D-ribitylamino)uracil. Reaction R07280. No gene is listed for this step.
5) New starting compound: D-Ribulose 5-phosphate => L-3,4-Dihydroxybutan-2-one 4-phosphate. D-Ribulose 5-phosphate <=> L-3,4-Dihydroxybutan-2-one 4-phosphate + Formate (R07281, EC 4.1.99.12). Catalysed by 3,4-dihydroxy 2-butanone 4-phosphate synthase / GTP cyclohydrolase II: FORMB_25830.
6) 5-Amino-6-(1-D-ribitylamino)uracil + L-3,4-Dihydroxybutan-2-one 4-phosphate => 6,7-Dimethyl-8-(D-ribityl)lumazine. 5-Amino-6-(1-D-ribitylamino)uracil + L-3,4-Dihydroxybutan-2-one 4-phosphate <=> 6,7-Dimethyl-8-(D-ribityl)lumazine + 2 H2O + Orthophosphate (R04457, EC 2.5.1.78). Catalysed by 6,7-dimethyl-8-ribityllumazine synthase: FORMB_01620.
7) 6,7-Dimethyl-8-(D-ribityl)lumazine => Riboflavin. 2 6,7-Dimethyl-8-(D-ribityl)lumazine <=> Riboflavin + 5-Amino-6-(1-D-ribitylamino)uracil (R00066, EC 2.5.1.9). Catalysed by riboflavin synthase: FORMB_10630.
8) Riboflavin => FMN. ATP + Riboflavin <=> ADP + FMN (R00549, EC 2.7.1.26). Catalysed by riboflavin kinase / FMN adenylyltransferase: FORMB_08200.
9) FMN => FAD. ATP + FMN <=> Diphosphate + FAD (R00161, EC 2.7.7.2). Catalysed by riboflavin kinase / FMN adenylyltransferase: FORMB_08200.

[Reaction sequence 8 (genes listed for only part of it)]
1) Chorismate <=> Isochorismate. Reaction R01717. No gene is listed for this step.
2) Isochorismate => 2-Succinyl-5-enolpyruvyl-6-hydroxy-3-cyclohexene-1-carboxylate. Isochorismate + 2-Oxoglutarate <=> 2-Succinyl-5-enolpyruvyl-6-hydroxy-3-cyclohexene-1-carboxylate + CO2 (R08165, EC 2.2.1.9). Catalysed by 2-succinyl-5-enolpyruvyl-6-hydroxy-3-cyclohexene-1-carboxylate synthase: FORMB_24860.
3) 2-Succinyl-5-enolpyruvyl-6-hydroxy-3-cyclohexene-1-carboxylate => (1R,6R)-6-Hydroxy-2-succinylcyclohexa-2,4-diene-1-carboxylate. Reaction R08166. No gene is listed for this step.
4) (1R,6R)-6-Hydroxy-2-succinylcyclohexa-2,4-diene-1-carboxylate => 2-Succinylbenzoate. 2-Succinylbenzoate + H2O <=> (1R,6R)-6-Hydroxy-2-succinylcyclohexa-2,4-diene-1-carboxylate (R04031, EC 4.2.1.113). Catalysed by o-succinylbenzoate synthase: FORMB_24920.
5) 2-Succinylbenzoate => 2-Succinylbenzoyl-CoA. ATP + 2-Succinylbenzoate + CoA <=> AMP + Diphosphate + 2-Succinylbenzoyl-CoA (R04030, EC 6.2.1.26). Catalysed by o-succinylbenzoate---CoA ligase: FORMB_24940.
6) 2-Succinylbenzoyl-CoA => 1,4-Dihydroxy-2-naphthoyl-CoA. 2-Succinylbenzoyl-CoA <=> 1,4-Dihydroxy-2-naphthoyl-CoA + H2O (R07263, EC 4.1.3.36). Catalysed by naphthoate synthase: FORMB_24890.
7) 1,4-Dihydroxy-2-naphthoyl-CoA => 1,4-Dihydroxy-2-naphthoate. 1,4-Dihydroxy-2-naphthoyl-CoA + H2O <=> 1,4-Dihydroxy-2-naphthoate + CoA (R07262, EC 3.1.2.28). Catalysed by 1,4-dihydroxy-2-naphthoyl-CoA hydrolase: FORMB_24840.
8) 1,4-Dihydroxy-2-naphthoate + all-trans-Polyprenyl diphosphate => Demethylmenaquinol. all-trans-Polyprenyl diphosphate + 1,4-Dihydroxy-2-naphthoate <=> Demethylmenaquinol + Diphosphate + CO2 (R10757, EC 2.5.1.74). Catalysed by 1,4-dihydroxy-2-naphthoate polyprenyltransferase: FORMB_24900.
9) Demethylmenaquinol => Menaquinol. Demethylmenaquinol + S-Adenosyl-L-methionine <=> Menaquinol + S-Adenosyl-L-homocysteine (R09736, EC 2.1.1.163). Catalysed by demethylmenaquinone methyltransferase / 2-methoxy-6-polyprenyl-1,4-benzoquinol methylase: ubiE (FORMB_06310).

[Reaction sequence 9 (genes listed for only part of it)]
1) L-Glutamyl-tRNA(Glu) => (S)-4-Amino-5-oxopentanoate. Reaction R04109 (FORMB_13710), as in step 2 of reaction sequence 6.
2) (S)-4-Amino-5-oxopentanoate => 5-Aminolevulinate. Reaction R02272 (FORMB_12900, FORMB_20520), as in step 3 of reaction sequence 6.
3) 5-Aminolevulinate => Porphobilinogen. Reaction R00036 (FORMB_13670), as in step 4 of reaction sequence 6.
4) Porphobilinogen => Hydroxymethylbilane. Reaction R00084 (FORMB_13700), as in step 5 of reaction sequence 6.
5) Hydroxymethylbilane => Uroporphyrinogen III. Reaction R03165 (FORMB_19440), as in step 6 of reaction sequence 6.
6) Uroporphyrinogen III => Precorrin 2. 2 S-Adenosyl-L-methionine + Uroporphyrinogen III <=> 2 S-Adenosyl-L-homocysteine + Precorrin 2 (R03194, EC 2.1.1.107). Catalysed by uroporphyrin-III C-methyltransferase: FORMB_16010.
7) Precorrin 2 => Sirohydrochlorin. Precorrin 2 + NAD+ <=> Sirohydrochlorin + NADH + H+ (R03947, EC 1.3.1.76). Catalysed by precorrin-2 dehydrogenase: FORMB_16020.
8) Sirohydrochlorin => Siroheme. Reaction R02864. No gene is listed for this step.

[Reaction sequence 10 (genes listed for only part of it)]
1) GTP => 2,5-Diamino-6-(5-phospho-D-ribosylamino)pyrimidin-4(3H)-one. Reaction R00425 (FORMB_25830), as in step 1 of reaction sequence 7.
2) 2,5-Diamino-6-(5-phospho-D-ribosylamino)pyrimidin-4(3H)-one => Dihydroneopterin phosphate. Reaction R11072. No gene is listed for this step.
3) Dihydroneopterin phosphate => 7,8-Dihydroneopterin. Reaction R04621. No gene is listed for this step.
4) 7,8-Dihydroneopterin => 6-(Hydroxymethyl)-7,8-dihydropterin. 7,8-Dihydroneopterin <=> Glycolaldehyde + 6-(Hydroxymethyl)-7,8-dihydropterin (R03504, EC 4.1.2.25). Catalysed by 7,8-dihydroneopterin aldolase/epimerase/oxygenase: FORMB_12440.
5) 6-(Hydroxymethyl)-7,8-dihydropterin => 6-Hydroxymethyl-7,8-dihydropterin diphosphate. Reaction R03503. No gene is listed for this step.
6) From the product of step 4: 6-(Hydroxymethyl)-7,8-dihydropterin => Dihydropteroate. 6-(Hydroxymethyl)-7,8-dihydropterin + 4-Aminobenzoate <=> Dihydropteroate + H2O (R03066, EC 2.5.1.15). Catalysed by dihydropteroate synthase: FORMB_18560.
7) From the product of step 5: 6-Hydroxymethyl-7,8-dihydropterin diphosphate => Dihydropteroate. 6-Hydroxymethyl-7,8-dihydropterin diphosphate + 4-Aminobenzoate <=> Diphosphate + Dihydropteroate (R03067, EC 2.5.1.15). Catalysed by dihydropteroate synthase: FORMB_18560.
8) Dihydropteroate => Dihydrofolate. ATP + Dihydropteroate + L-Glutamate <=> ADP + Orthophosphate + Dihydrofolate (R02237, EC 6.3.2.12, 6.3.2.17). Catalysed by dihydrofolate synthase / folylpolyglutamate synthase: FORMB_18020.
9) Dihydrofolate <=> Tetrahydrofolate. Tetrahydrofolate + NAD+ <=> Dihydrofolate + NADH + H+ (R00936, EC 1.5.1.3). Catalysed by dihydrofolate reductase: FORMB_09990. Alternatively: Tetrahydrofolate + NADP+ <=> Dihydrofolate + NADPH + H+ (R00939, EC 1.5.1.3). Catalysed by dihydrofolate reductase: FORMB_09990.

[Reaction sequence 11 (genes listed for only part of it)]
1) L-Tryptophan => L-Formylkynurenine. L-Tryptophan + Oxygen <=> L-Formylkynurenine (R00678, EC 1.13.11.11). Catalysed by tryptophan 2,3-dioxygenase: FORMB_08890, FORMB_15390.
2) L-Formylkynurenine => L-Kynurenine. Reaction R01959. No gene is listed for this step.
3) L-Kynurenine => 3-Hydroxy-L-kynurenine. L-Kynurenine + Oxygen + NADPH + H+ <=> 3-Hydroxy-L-kynurenine + NADP+ + H2O (R01960, EC 1.14.13.9). Catalysed by kynurenine 3-monooxygenase: FORMB_05900.
4) 3-Hydroxy-L-kynurenine => 3-Hydroxyanthranilate. 3-Hydroxy-L-kynurenine + H2O <=> 3-Hydroxyanthranilate + L-Alanine (R02668, EC 3.7.1.3). Catalysed by kynureninase: FORMB_05890.
5) 3-Hydroxyanthranilate => 2-Amino-3-carboxymuconate semialdehyde. 3-Hydroxyanthranilate + Oxygen <=> 2-Amino-3-carboxymuconate semialdehyde (R02665, EC 1.13.11.6). Catalysed by 3-hydroxyanthranilate 3,4-dioxygenase: FORMB_05940.
6) 2-Amino-3-carboxymuconate semialdehyde => Quinolinate. Quinolinate + H2O <=> 2-Amino-3-carboxymuconate semialdehyde (R04293). Non-enzymatic.
7) Quinolinate => Nicotinate D-ribonucleotide. Nicotinate D-ribonucleotide + Diphosphate + CO2 <=> Quinolinate + 5-Phospho-alpha-D-ribose 1-diphosphate (R03348, EC 2.4.2.19). Catalysed by nicotinate-nucleotide pyrophosphorylase (carboxylating): FORMB_24150.
8) Nicotinate D-ribonucleotide => Deamino-NAD+. ATP + Nicotinate D-ribonucleotide <=> Diphosphate + Deamino-NAD+ (R03005, EC 2.7.7.18). Catalysed by nicotinate-nucleotide adenylyltransferase: FORMB_11280.
9) Deamino-NAD+ => NAD+. ATP + Deamino-NAD+ + Ammonia <=> AMP + Diphosphate + NAD+ (R00189, EC 6.3.1.5). Catalysed by NAD+ synthase: FORMB_16120.

[Reaction sequence 12]
1) L-Glutamine => Carbamoyl phosphate. 2 ATP + L-Glutamine + HCO3- + H2O <=> 2 ADP + Orthophosphate + L-Glutamate + Carbamoyl phosphate (R00575, EC 6.3.5.5). Catalysed by carbamoyl-phosphate synthase large subunit: FORMB_12940, FORMB_23900; carbamoyl-phosphate synthase small subunit: FORMB_06990.
2) Carbamoyl phosphate => N-Carbamoyl-L-aspartate. Carbamoyl phosphate + L-Aspartate <=> Orthophosphate + N-Carbamoyl-L-aspartate (R01397, EC 2.1.3.2). Catalysed by aspartate carbamoyltransferase catalytic subunit: FORMB_00560.
3) N-Carbamoyl-L-aspartate => (S)-Dihydroorotate. (S)-Dihydroorotate + H2O <=> N-Carbamoyl-L-aspartate (R01993, EC 3.5.2.3). Catalysed by dihydroorotase: FORMB_19470, pyrC_2 (FORMB_23400).
4) (S)-Dihydroorotate => Orotate. (S)-Dihydroorotate + Quinone <=> Orotate + Hydroquinone (R01868, EC 1.3.5.2). Catalysed by dihydroorotate dehydrogenase: FORMB_03520.
5) Orotate + 5-Phospho-alpha-D-ribose 1-diphosphate => Orotidine 5'-phosphate. Orotidine 5'-phosphate + Diphosphate <=> Orotate + 5-Phospho-alpha-D-ribose 1-diphosphate (R01870, EC 2.4.2.10). Catalysed by orotate phosphoribosyltransferase: pyrE (FORMB_05640).
6) Orotidine 5'-phosphate => UMP. Orotidine 5'-phosphate <=> UMP + CO2 (R00965, EC 4.1.1.23). Catalysed by orotidine-5'-phosphate decarboxylase: FORMB_20700.

[Reaction sequence 13 (genes listed for only part of it)]
1) Malonyl-[acyl-carrier protein] => Malonyl-[acp] methyl ester. Reaction R09543. No gene is listed for this step.
2) Malonyl-[acp] methyl ester => 3-Ketoglutaryl-[acp] methyl ester. Malonyl-[acp] methyl ester + Malonyl-[acyl-carrier protein] <=> 3-Ketoglutaryl-[acp] methyl ester + CO2 + Acyl-carrier protein (R10115, EC 2.3.1.179). Catalysed by 3-oxoacyl-[acyl-carrier-protein] synthase II: FORMB_11810.
3) 3-Ketoglutaryl-[acp] methyl ester => 3-Hydroxyglutaryl-[acp] methyl ester. 3-Ketoglutaryl-[acp] methyl ester + NADPH + H+ <=> 3-Hydroxyglutaryl-[acp] methyl ester + NADP+ (R10116, EC 1.1.1.100). Catalysed by 3-oxoacyl-[acyl-carrier protein] reductase: FORMB_05930, FORMB_24570, FORMB_26160.
4) 3-Hydroxyglutaryl-[acp] methyl ester => Enoylglutaryl-[acp] methyl ester. Reaction R10117. No gene is listed for this step.
5) Enoylglutaryl-[acp] methyl ester => Glutaryl-[acp] methyl ester. Enoylglutaryl-[acp] methyl ester + NADPH + H+ <=> Glutaryl-[acp] methyl ester + NADP+ (R10118, EC 1.3.1.10). Catalysed by enoyl-[acyl-carrier protein] reductase I: FORMB_21620.
6) Glutaryl-[acp] methyl ester => 3-Ketopimeloyl-[acp] methyl ester. Glutaryl-[acp] methyl ester + Malonyl-[acyl-carrier protein] <=> 3-Ketopimeloyl-[acp] methyl ester + CO2 + Acyl-carrier protein (R10119, EC 2.3.1.179). Catalysed by 3-oxoacyl-[acyl-carrier-protein] synthase II: FORMB_11810.
7) 3-Ketopimeloyl-[acp] methyl ester => 3-Hydroxypimeloyl-[acp] methyl ester. 3-Ketopimeloyl-[acp] methyl ester + NADPH + H+ <=> 3-Hydroxypimeloyl-[acp] methyl ester + NADP+ (R10120, EC 1.1.1.100). Catalysed by 3-oxoacyl-[acyl-carrier protein] reductase: FORMB_05930, FORMB_24570, FORMB_26160.
8) 3-Hydroxypimeloyl-[acp] methyl ester => Enoylpimeloyl-[acp] methyl ester. Reaction R10121. No gene is listed for this step.
9) Enoylpimeloyl-[acp] methyl ester => Pimeloyl-[acyl-carrier protein] methyl ester. Enoylpimeloyl-[acp] methyl ester + NADPH + H+ <=> Pimeloyl-[acyl-carrier protein] methyl ester + NADP+ (R10122, EC 1.3.1.10). Catalysed by enoyl-[acyl-carrier protein] reductase I: FORMB_21620.
10) Pimeloyl-[acyl-carrier protein] methyl ester => Pimeloyl-[acyl-carrier protein]. Reaction R09725. No gene is listed for this step.

[Reaction sequence 14 (genes listed for only part of it)]
1) L-Valine <=> 3-Methyl-2-oxobutanoic acid. L-Valine + 2-Oxoglutarate <=> 3-Methyl-2-oxobutanoic acid + L-Glutamate (R01214, EC 2.6.1.42). Catalysed by branched-chain amino acid aminotransferase: FORMB_07690, FORMB_20780, FORMB_24420.
2) 3-Methyl-2-oxobutanoic acid => 2-Dehydropantoate. 5,10-Methylenetetrahydrofolate + 3-Methyl-2-oxobutanoic acid + H2O <=> Tetrahydrofolate + 2-Dehydropantoate (R01226, EC 2.1.2.11). Catalysed by 3-methyl-2-oxobutanoate hydroxymethyltransferase: FORMB_24790.
3) 2-Dehydropantoate => (R)-Pantoate. Reaction R02472. No gene is listed for this step.
4) New starting compound: L-Aspartate => beta-Alanine. L-Aspartate <=> beta-Alanine + CO2 (R00489, EC 4.1.1.11). Catalysed by aspartate 1-decarboxylase: FORMB_13920.
5) (R)-Pantoate + beta-Alanine => Pantothenate. ATP + (R)-Pantoate + beta-Alanine <=> AMP + Diphosphate + Pantothenate (R02473, EC 6.3.2.1). Catalysed by pantoate--beta-alanine ligase: FORMB_13910.

[Reaction sequence 15 (genes listed for only part of it)]
1) Tetrahydrofolate => 5,10-Methylenetetrahydrofolate. 5,10-Methylenetetrahydrofolate + Glycine + H2O <=> Tetrahydrofolate + L-Serine (R00945, EC 2.1.2.1). Catalysed by glycine hydroxymethyltransferase: FORMB_26080.
2) 5,10-Methylenetetrahydrofolate <=> 5,10-Methenyltetrahydrofolate. 5,10-Methylenetetrahydrofolate + NADP+ <=> 5,10-Methenyltetrahydrofolate + NADPH (R01220, EC 1.5.1.5). Catalysed by methylenetetrahydrofolate dehydrogenase (NADP+) / methenyltetrahydrofolate cyclohydrolase: FORMB_18200.
3) 5,10-Methenyltetrahydrofolate <=> 10-Formyltetrahydrofolate. 5,10-Methenyltetrahydrofolate + H2O <=> 10-Formyltetrahydrofolate + H+ (R01655, EC 3.5.4.9). Catalysed by methylenetetrahydrofolate dehydrogenase (NADP+) / methenyltetrahydrofolate cyclohydrolase: FORMB_18200.
4) 10-Formyltetrahydrofolate => Tetrahydrofolate. Reaction R00943. No gene is listed for this step.

[Further reactions]
  4-Amino-5-hydroxymethyl-2-methylpyrimidine diphosphate + 2-(2-Carboxy-4-methylthiazol-5-yl)ethyl phosphate => Thiamin monophosphate. 4-Amino-5-hydroxymethyl-2-methylpyrimidine diphosphate + 2-(2-Carboxy-4-methylthiazol-5-yl)ethyl phosphate <=> Thiamin monophosphate + Diphosphate + CO2 (R10712, EC 2.5.1.3). Catalysed by thiamine-phosphate pyrophosphorylase: FORMB_26490.
  Thiamin monophosphate => Thiamin diphosphate. ATP + Thiamin monophosphate <=> ADP + Thiamin diphosphate (R00617, EC 2.7.4.16). Catalysed by thiamine-monophosphate kinase: FORMB_15800.
  2-Methoxy-6-all-trans-polyprenyl-1,4-benzoquinol => 5-Methoxy-2-methyl-3-(all-trans-polyprenyl)benzene-1,4-diol. S-Adenosyl-L-methionine + 2-Methoxy-6-all-trans-polyprenyl-1,4-benzoquinol <=> S-Adenosyl-L-homocysteine + 5-Methoxy-2-methyl-3-(all-trans-polyprenyl)benzene-1,4-diol (R09737, EC 2.1.1.201). Catalysed by demethylmenaquinone methyltransferase / 2-methoxy-6-polyprenyl-1,4-benzoquinol methylase: ubiE.
  Cob(II)yrinate a,c diamide => Adenosyl cobyrinate a,c diamide. 2 ATP + 2 Cob(II)yrinate a,c diamide + [Reduced NADPH---hemoprotein reductase] <=> 2 Triphosphate + 2 Adenosyl cobyrinate a,c diamide + [Oxidized NADPH---hemoprotein reductase] (R12184, EC 2.5.1.17). Catalysed by cob(I)alamin adenosyltransferase: FORMB_02150.
  Coproporphyrin III => Fe-coproporphyrin III. Fe-coproporphyrin III + 2 H+ <=> Coproporphyrin III + Fe2+ (R11329, EC 4.99.1.9). Catalysed by protoporphyrin/coproporphyrin ferrochelatase: FORMB_13730.
  D-Fructose 6-phosphate => D-Mannose 6-phosphate. D-Mannose 6-phosphate <=> D-Fructose 6-phosphate (R00772, EC 5.3.1.8). Catalysed by mannose-6-phosphate isomerase: FORMB_02960, FORMB_03900.
  UDP-glucose => UDP-glucuronate. UDP-glucose + H2O + 2 NAD+ <=> UDP-glucuronate + 2 NADH + 2 H+ (R00286, EC 1.1.1.22). Catalysed by UDPglucose 6-dehydrogenase: FORMB_06590.
  2-Oxo-3-hydroxy-4-phosphobutanoate <=> O-Phospho-4-hydroxy-L-threonine. O-Phospho-4-hydroxy-L-threonine + 2-Oxoglutarate <=> 2-Oxo-3-hydroxy-4-phosphobutanoate + L-Glutamate (R05085, EC 2.6.1.52). Catalysed by phosphoserine aminotransferase: FORMB_00470.
  3-Amino-2-oxopropyl phosphate => Pyridoxine phosphate. 3-Amino-2-oxopropyl phosphate + 1-Deoxy-D-xylulose 5-phosphate <=> Pyridoxine phosphate + Orthophosphate + 2 H2O (R05838, EC 2.6.99.2). Catalysed by pyridoxine 5-phosphate synthase: FORMB_10420.
  Pyridoxine phosphate => Pyridoxal phosphate. Pyridoxine phosphate + Oxygen <=> Hydrogen peroxide + Pyridoxal phosphate (R00278, EC 1.4.3.5). Catalysed by pyridoxamine 5'-phosphate oxidase: FORMB_25880.
  3-Aminopropanal => beta-Alanine. 3-Aminopropanal + NAD+ + H2O <=> beta-Alanine + NADH + H+ (R00904, EC 1.2.1.3). Catalysed by aldehyde dehydrogenase (NAD+): FORMB_24770.
  8-Amino-7-(carboxyamino)nonanoate => Dethiobiotin. 8-Amino-7-(carboxyamino)nonanoate + ATP <=> Dethiobiotin + ADP + Orthophosphate (R12934, EC 6.3.3.3). Catalysed by dethiobiotin synthetase: FORMB_23030.
  Chorismate => 4-Amino-4-deoxychorismate. Chorismate + L-Glutamine <=> 4-Amino-4-deoxychorismate + L-Glutamate (R01716, EC 2.6.1.85). Catalysed by para-aminobenzoate synthetase component I: FORMB_01220.
  Heme => Heme O. Heme + H2O + trans,trans-Farnesyl diphosphate <=> Heme O + Diphosphate (R07411, EC 2.5.1.141). Catalysed by heme o synthase: FORMB_11010.
  Heme O => Heme A. Heme O + H2O + 2 Acceptor <=> Heme A + 2 Reduced acceptor (R07412, EC 1.17.99.9). Catalysed by heme a synthase: FORMB_02510.
  GTP => 7,8-Dihydroneopterin 3'-triphosphate. GTP + H2O <=> 7,8-Dihydroneopterin 3'-triphosphate + Formate (R00424, EC 3.5.4.16). Catalysed by GTP cyclohydrolase IA: FORMB_18410, FORMB_24590.
  7,8-Dihydroneopterin 3'-triphosphate => 6-Pyruvoyltetrahydropterin. 7,8-Dihydroneopterin 3'-triphosphate <=> 6-Pyruvoyltetrahydropterin + Triphosphate (R04286, EC 4.2.3.12). Catalysed by 6-pyruvoyltetrahydropterin/6-carboxytetrahydropterin synthase: FORMB_03910, FORMB_10760.
  4-Methyl-5-(2-phosphooxyethyl)thiazole + 4-Amino-5-hydroxymethyl-2-methylpyrimidine diphosphate => Thiamin monophosphate. 4-Amino-5-hydroxymethyl-2-methylpyrimidine diphosphate + 4-Methyl-5-(2-phosphooxyethyl)thiazole <=> Diphosphate + Thiamin monophosphate (R03223, EC 2.5.1.3). Catalysed by thiamine-phosphate pyrophosphorylase: FORMB_26490.
  NAD+ => NADP+. ATP + NAD+ <=> ADP + NADP+ (R00104, EC 2.7.1.23). Catalysed by NAD+ kinase: FORMB_10440.
  Dihydrofolate <=> Folate. Dihydrofolate + NAD+ <=> Folate + NADH + H+ (R02235, EC 1.5.1.3). Catalysed by dihydrofolate reductase: FORMB_09990.
  Folate => Tetrahydrofolate. Tetrahydrofolate + 2 NAD+ <=> Folate + 2 NADH + 2 H+ (R00937, EC 1.5.1.3). Catalysed by dihydrofolate reductase: FORMB_09990.
  Tetrahydrofolate <=> THF-L-glutamate. ATP + Tetrahydrofolate + L-Glutamate <=> ADP + Orthophosphate + THF-L-glutamate (R00942, EC 6.3.2.17). Catalysed by dihydrofolate synthase / folylpolyglutamate synthase: FORMB_18020.
  Folate => Tetrahydrofolate. Tetrahydrofolate + 2 NADP+ <=> Folate + 2 NADPH + 2 H+ (R00940, EC 1.5.1.3). Catalysed by dihydrofolate reductase: FORMB_09990.
  Dihydrofolate <=> Folate. Dihydrofolate + NADP+ <=> Folate + NADPH + H+ (R02236, EC 1.5.1.3). Catalysed by dihydrofolate reductase: FORMB_09990.
  UDP-glucuronate <=> UDP-D-galacturonate (R01385, EC 5.1.3.6). Catalysed by UDP-glucuronate 4-epimerase: FORMB_06580.
  Enzyme N6-(dihydrolipoyl)lysine <=> Enzyme N6-(lipoyl)lysine. Enzyme N6-(dihydrolipoyl)lysine + NAD+ <=> Enzyme N6-(lipoyl)lysine + NADH + H+ (R07618, EC 1.8.1.4). Catalysed by dihydrolipoyl dehydrogenase: FORMB_01040, FORMB_01250.
  L-Methionine => S-Adenosyl-L-methionine. Orthophosphate + Diphosphate + S-Adenosyl-L-methionine <=> ATP + L-Methionine + H2O (R00177, EC 2.5.1.6). Catalysed by S-adenosylmethionine synthetase: FORMB_09830.
  Cob(I)alamin => Cobamide coenzyme. ATP + Cob(I)alamin <=> Triphosphate + Cobamide coenzyme (R01492, EC 2.5.1.17). Catalysed by cob(I)alamin adenosyltransferase: FORMB_02150.
  3-(4-Hydroxyphenyl)pyruvate => Homogentisate. 3-(4-Hydroxyphenyl)pyruvate + Oxygen <=> Homogentisate + CO2 (R02521, EC 1.13.11.27). Catalysed by 4-hydroxyphenylpyruvate dioxygenase: FORMB_00680.
  L-Cysteine => [Enzyme]-S-sulfanylcysteine. [Enzyme]-cysteine + L-Cysteine <=> [Enzyme]-S-sulfanylcysteine + L-Alanine (R07460, EC 2.8.1.7). Catalysed by cysteine desulfurase: FORMB_25660.
  7,8-Dihydrobiopterin => Tetrahydrobiopterin. Tetrahydrobiopterin + NADP+ <=> 7,8-Dihydrobiopterin + NADPH + H+ (R11765, EC 1.5.1.3). Catalysed by dihydrofolate reductase: FORMB_09990.
  THF-polyglutamate <=> THF-polyglutamate. ATP + THF-polyglutamate(n) + L-Glutamate <=> ADP + Orthophosphate + THF-polyglutamate(n+1) (R04241, EC 6.3.2.17). Catalysed by dihydrofolate synthase / folylpolyglutamate synthase: FORMB_18020.

Name of this pathway: Biosynthesis of cofactors - Formosa sp. Hel1_33_131
KEGG pathway for01240
Class: Pathway map

[Modules complete in this genome]
  Adenine ribonucleotide biosynthesis, IMP => ADP,ATP (M00049)
  Pyrimidine ribonucleotide biosynthesis, UMP => UDP/UTP,CDP/CTP (M00052)
  Coenzyme A biosynthesis, pantothenate => CoA (M00120)
  Biotin biosynthesis, pimeloyl-ACP/CoA => biotin (M00123)
  Lipoic acid biosynthesis, plants and bacteria, octanoyl-ACP => dihydrolipoyl-E2/H (M00881)
